A KEGG organism pathway
Organism: Escherichia coli O111:H- 11128 (EHEC) (Prokaryotes > Bacteria > Enterobacteria > Escherichia)
The steps and any description are KEGG's general ones. This genome's genes are matched to them by orthology.

## Genes
- lacZ (ECO111_0380): beta-D-galactosidase LacZ [K01190; EC 3.2.1.23]
- ebgA (ECO111_3898): cryptic beta-D-galactosidase, alpha subunit [K12111; EC 3.2.1.23]
- ebgC (ECO111_3899): cryptic beta-D-galactosidase, beta subunit [K12112]
- ECO111_2376: probable alpha-D-mannosidase [K01191; EC 3.2.1.24]

Name of this pathway: Other glycan degradation - Escherichia coli O111:H- 11128 (EHEC)
KEGG pathway eoi00511
Class: Metabolism > Glycan biosynthesis and metabolism
